One subsystem of Path2Models BMID000000142283, a genome-scale metabolic model of Microcoleus sp. PCC 7113: 30 reactions and 29 genes.
The model assigns no subsystems; reactions are grouped by the KEGG pathway of their KEGG reaction, so a group may be only a fragment of its pathway. Arrows are two-way because the pipeline did not curate directions.

- H2O + L-glutamine zwitterion + 5-phosphoribosyl diphosphate <-> diphosphate(3-) + 5-phosphonato-D-ribosylaminium(1-) + L-glutamate in the intracellular. 5-phosphoribosylamine:diphosphate phospho-alpha-D-ribosyltransferase (glutamate-amidating) (EC 2.4.2.14), encoded by Mic7113_2859.
- H2O + 2 ATP + L-glutamine zwitterion + bicarbonate <-> 2 H(+) + carbamoyl phosphate(2-) + 2 ADP + L-glutamate + phosphate in the intracellular. hydrogen-carbonate:L-glutamine amido-ligase (ADP-forming, carbamate-phosphorylating) (EC 6.3.5.5), encoded by Mic7113_0596 or Mic7113_3974.
- H(+) + N-carbamoyl-L-aspartate(2-) + phosphate <-> carbamoyl phosphate(2-) + L-aspartate(1-) in the intracellular. carbamoyl-phosphate:L-aspartate carbamoyltransferase (EC 2.1.3.2), encoded by Mic7113_5512.
- H(+) + IMP(2-) + L-aspartate(1-) + GTP <-> 2 H(+) + GDP(2-) + N(6)-(1,2-dicarboxylatoethyl)-AMP(4-) + phosphate in the intracellular. IMP:L-aspartate ligase (GDP-forming) (EC 6.3.4.4), encoded by Mic7113_4089.
- AMP + fumarate(2-) <-> N(6)-(1,2-dicarboxylatoethyl)-AMP(4-) in the intracellular. N6-(1,2-dicarboxyethyl)AMP AMP-lyase (fumarate-forming) (EC 4.3.2.2), encoded by Mic7113_1462.
- H2O + N-acetyl-L-aspartate(2-) <-> acetate + L-aspartate(1-) in the intracellular. N-Acetyl-L-aspartate amidohydrolase (EC 3.5.1.15), encoded by Mic7113_4843.
- H2O + ATP + L-glutamine zwitterion + L-aspartate(1-) <-> H(+) + diphosphate(3-) + AMP + L-asparagine zwitterion + L-glutamate in the intracellular. L-aspartate:L-glutamine amido-ligase (AMP-forming) (EC 6.3.5.4), encoded by Mic7113_5052 or Mic7113_5255 or Mic7113_6673 or Mic7113_1817 or Mic7113_3530 or Mic7113_1423.
- NH4(+) + L-aspartate(1-) <-> L-asparagine zwitterion + H2O in the intracellular. L-Asparagine amidohydrolase (EC 3.5.1.1, 3.5.1.38, 3.5.5.4), encoded by Mic7113_1817 or Mic7113_3530 or Mic7113_5052 or Mic7113_5255 or Mic7113_6673.
- H(+) + diphosphate(3-) + AMP + L-asparagine zwitterion <-> NH4(+) + ATP + L-aspartate(1-) in the intracellular. L-aspartate:ammonia ligase (AMP-forming) (EC 6.3.1.1, 6.3.5.4), encoded by Mic7113_1817 or Mic7113_3530 or Mic7113_5052 or Mic7113_5255 or Mic7113_6673.
- H2O + dioxygen + L-aspartate(1-) <-> NH4(+) + hydrogen peroxide + oxaloacetate in the intracellular. L-Aspartic acid:oxygen oxidoreductase (deaminating) (EC 1.4.3.15, 1.4.3.16, 1.4.3.2), encoded by Mic7113_4589.
- NH4(+) + fumarate(2-) <-> L-aspartate(1-) in the intracellular. L-Aspartate ammonia-lyase (EC 3.5.1.38, 4.3.1.1), encoded by Mic7113_6105.
- oxaloacetate + L-glutamate <-> 2-oxoglutarate + L-aspartate(1-) in the intracellular. L-Aspartate:2-oxoglutarate aminotransferase (EC 2.6.1.1), encoded by Mic7113_0013.
- H(+) + 2-oxoglutarate + L-glutamine zwitterion + NADPH <-> NADP(+) + 2 L-glutamate in the intracellular. L-Glutamate:NADP+ oxidoreductase (transaminating) (EC 1.4.1.13), encoded by Mic7113_1423 or Mic7113_0013 or Mic7113_1989 or Mic7113_5052 or Mic7113_5255 or Mic7113_6673.
- H(+) + NADH(2-) + 2-oxoglutarate + L-glutamine zwitterion <-> NAD(+) + 2 L-glutamate in the intracellular. L-glutamate:NAD+ oxidoreductase (transaminating) (EC 1.4.1.14), encoded by Mic7113_1423 or Mic7113_0013 or Mic7113_1989 or Mic7113_5052 or Mic7113_5255 or Mic7113_6673.
- H2O + NADP(+) + L-glutamate <-> H(+) + NH4(+) + 2-oxoglutarate + NADPH in the intracellular. L-Glutamate:NADP+ oxidoreductase (deaminating) (EC 1.4.1.13, 1.4.1.2, 1.4.1.3, 1.4.1.4), encoded by Mic7113_1989 or Mic7113_0013 or Mic7113_1423.
- H2O + NAD(+) + L-glutamate <-> H(+) + NADH(2-) + NH4(+) + 2-oxoglutarate in the intracellular. L-glutamate:NAD+ oxidoreductase (deaminating) (EC 1.4.1.2, 1.4.1.3, 1.4.1.4), encoded by Mic7113_1989 or Mic7113_0013 or Mic7113_1423.
- pyruvate + L-glutamate <-> 2-oxoglutarate + L-alanine zwitterion in the intracellular. L-Alanine:2-oxoglutarate aminotransferase (EC 2.6.1.2), encoded by Mic7113_0992 or Mic7113_0013.
- H2O + L-alanine zwitterion + NAD(+) <-> H(+) + NADH(2-) + NH4(+) + pyruvate in the intracellular. L-Alanine:NAD+ oxidoreductase (deaminating) (EC 1.4.1.1), encoded by Mic7113_0992.
- 2 H(+) + NADH(2-) + succinate(2-) <-> 4-oxobutanoate + H2O + NAD(+) in the intracellular. Succinate-semialdehyde:NAD+ oxidoreductase (EC 1.2.1.16, 1.2.1.24), encoded by Mic7113_3632.
- 2 H2O + (S)-1-pyrroline-5-carboxylate + NAD(+) <-> H(+) + NADH(2-) + L-glutamate in the intracellular. (S)-1-pyrroline-5-carboxylate:NAD+ oxidoreductase (EC 1.5.1.-, 1.5.1.12), encoded by Mic7113_2684.
- H(+) + L-glutamate <-> CO(2) + 4-aminobutanoate in the intracellular. L-glutamate 1-carboxy-lyase (4-aminobutanoate-forming) (EC 4.1.1.15, 4.1.1.19), encoded by Mic7113_1746.
- H(+) + L-glutamine zwitterion + ADP + phosphate <-> NH4(+) + ATP + L-glutamate in the intracellular. L-Glutamate:ammonia ligase (ADP-forming) (EC 6.3.1.2), encoded by Mic7113_1135 or Mic7113_3903 or Mic7113_3971 or Mic7113_6380.
- H2O + L-glutamine zwitterion <-> NH4(+) + L-glutamate in the intracellular. L-Glutamine amidohydrolase (EC 1.4.1.13, 1.4.7.1, 3.5.1.2, 3.5.1.38, 4.3.3.6, 6.3.5.4, 6.3.5.5), encoded by Mic7113_3971 or Mic7113_6380 or Mic7113_1135 or Mic7113_3903.
- 2 H2O + (S)-1-pyrroline-5-carboxylate + NADP(+) <-> H(+) + NADPH + L-glutamate in the intracellular. (S)-1-pyrroline-5-carboxylate:NADP+ oxidoreductase (EC 1.5.1.12), encoded by Mic7113_2684.
- L-glutamine zwitterion + beta-D-fructofuranose 6-phosphate(2-) <-> 2-ammonio-2-deoxy-D-glucopyranose 6-phosphate(1-) + L-glutamate in the intracellular. L-glutamine:D-fructose-6-phosphate isomerase (deaminating) (EC 2.6.1.16), encoded by Mic7113_0808 or Mic7113_1315.
- 2 H(+) + succinate(2-) + NADPH <-> 4-oxobutanoate + H2O + NADP(+) in the intracellular. Succinate-semialdehyde:NADP+ oxidoreductase (EC 1.2.1.16, 1.2.1.79), encoded by Mic7113_3632.
- pyruvate + glycine <-> L-alanine zwitterion + glyoxylate in the intracellular. L-Alanine:glyoxylate aminotransferase (EC 2.6.1.44), encoded by Mic7113_0992.
- pyruvate + L-aspartate(1-) <-> L-alanine zwitterion + oxaloacetate in the intracellular. L-alanine:oxaloacetate aminotransferase (EC 2.6.1.12), encoded by Mic7113_0992.
- H(+) + diphosphate(3-) + AMP + (N(omega)-L-arginino)succinate(1-) <-> L-citrulline zwitterion + ATP + L-aspartate(1-) in the intracellular. L-Citrulline:L-aspartate ligase (AMP-forming) (EC 6.3.4.5), encoded by Mic7113_5980.
- L-argininium(1+) + fumarate(2-) <-> (N(omega)-L-arginino)succinate(1-) in the intracellular. 2-(Nomega-L-arginino)succinate arginine-lyase (fumarate-forming) (EC 4.3.2.1), encoded by Mic7113_4232.

Genes: Mic7113_2859, Mic7113_1462, Mic7113_4089, Mic7113_0596, Mic7113_3974, Mic7113_5512, Mic7113_4843, Mic7113_5052, Mic7113_5255, Mic7113_6673, Mic7113_1817, Mic7113_3530, Mic7113_1423, Mic7113_4589, Mic7113_0013, Mic7113_5980, Mic7113_6105, Mic7113_4232, Mic7113_0992, Mic7113_3632, Mic7113_1989, Mic7113_1746, Mic7113_1135, Mic7113_3903, Mic7113_3971, Mic7113_6380, Mic7113_2684, Mic7113_0808, Mic7113_1315

Subsystem: Alanine, aspartate and glutamate metabolism